inosine 5'-phosphate degradation in Ectocarpus
Subsystem of 16bestgem Ectocarpus sp6 SP, a genome-scale metabolic model of Ectocarpus. It holds 3 reactions and 19 genes.

1. IMP:NAD+ oxidoreductase (IMP-DEHYDROG-RXN)
   IMP + H2O + NAD+ <=> XMP + NADH + H+  (cytosol)
   Genes: (Ecto_sp6_S_contig343_10253_1 and Ecto_sp6_S_contig58_14393_1) or (Ecto_sp6_S_contig145_3821_1) or (Ecto_sp6_S_contig343_10253_1 and Ecto_sp6_S_contig58_14393_1 and Ecto_sp6_S_contig145_3821_1) or (Ecto_sp6_S_contig50_13500_1) or (Ecto_sp6_S_contig58_14393_1) or (Ecto_sp6_S_contig54_14000_1) or (Ecto_sp6_S_contig343_10253_1) or (Ecto_sp6_S_contig58_14392_1)

2. Xanthosine 5'-phosphate phosphohydrolase (XMPXAN-RXN)
   XMP + H2O => xanthosine + phosphate  (cytosol)
   Genes: (Ecto_sp6_S_contig146_3845_1) or (Ecto_sp6_S_contig20_6248_1) or (Ecto_sp6_S_contig160_4624_1) or (Ecto_sp6_S_contig21_6543_1) or (Ecto_sp6_S_contig4_11446_1) or (Ecto_sp6_S_contig86_17737_1) or (Ecto_sp6_S_contig19_5406_1) or (Ecto_sp6_S_contig1_339_1) or (Ecto_sp6_S_contig170_4979_1 and Ecto_sp6_S_contig12_2180_1) or (Ecto_sp6_S_contig36_10554_1)

3. xanthine:NAD+ oxidoreductase (RXN0-901)
   xanthine + NAD+ + H2O <=> urate + NADH + H+  (cytosol)
   Genes: (Ecto_sp6_S_contig2_5916_1) or (Ecto_sp6_S_contig25_7704_1)

Genes: Ecto_sp6_S_contig343_10253_1, Ecto_sp6_S_contig58_14393_1, Ecto_sp6_S_contig145_3821_1, Ecto_sp6_S_contig50_13500_1, Ecto_sp6_S_contig54_14000_1, Ecto_sp6_S_contig58_14392_1, Ecto_sp6_S_contig2_5916_1, Ecto_sp6_S_contig25_7704_1, Ecto_sp6_S_contig146_3845_1, Ecto_sp6_S_contig20_6248_1, Ecto_sp6_S_contig160_4624_1, Ecto_sp6_S_contig21_6543_1, Ecto_sp6_S_contig4_11446_1, Ecto_sp6_S_contig86_17737_1, Ecto_sp6_S_contig19_5406_1, Ecto_sp6_S_contig1_339_1, Ecto_sp6_S_contig170_4979_1, Ecto_sp6_S_contig12_2180_1, Ecto_sp6_S_contig36_10554_1